fatty acid beta-oxidation I in an organism or community that the file does not name
Subsystem of output_orthofinder_from_IAI1 (PaulineGHG/aucomana), a genome-scale metabolic model of an organism or community that the file does not name. It holds 7 reactions and 6 genes.

1. 2,3,4-saturated fatty acyl-CoA synthetase (ACYLCOASYN-RXN)
   a 2,3,4-saturated fatty acid + CoA + ATP => AMP + a 2,3,4-saturated fatty acyl CoA + diphosphate  (cytosol)
   Genes: EC042_1970

2. putative acyl-CoA dehydrogenase (ACYLCOADEHYDROG-RXN)
   a 2,3,4-saturated fatty acyl CoA + an oxidized electron-transfer flavoprotein + H+ => a (2E)-2-enoyl-CoA + a reduced electron-transfer flavoprotein  (cytosol)
   Genes: EC042_1862

3. enoyl-CoA hydratase-isomerase (ENOYL-COA-DELTA-ISOM-RXN)
   a (3Z)-alk-3-enoyl-CoA <=> a (2E)-2-enoyl-CoA  (cytosol)
   Genes: (EC042_2581) or (EC042_4224)

4. enoyl-CoA hydratase-isomerase (ENOYL-COA-HYDRAT-RXN)
   a (2E)-2-enoyl-CoA + H2O => a 2,3,4-saturated (3S)-3-hydroxyacyl-CoA  (cytosol)
   Genes: (EC042_2581) or (EC042_4224)

5. putative 3-hydroxyacyl-CoA dehydrogenase (OHACYL-COA-DEHYDROG-RXN)
   a 2,3,4-saturated (3S)-3-hydroxyacyl-CoA + NAD+ => NADH + a 2,3,4-saturated 3-oxoacyl-CoA + H+  (cytosol)
   Genes: (EC042_2581) or (EC042_4224)

6. 3-ketoacyl-CoA thiolase (thiolase I) (KETOACYLCOATHIOL-RXN)
   CoA + a 2,3,4-saturated 3-oxoacyl-CoA => a 2,3,4-saturated fatty acyl CoA + acetyl-CoA  (cytosol)
   Genes: (EC042_4223) or (EC042_2582)

7. fused 3-hydroxybutyryl-CoA epimerase and delta(3)-cis-delta(2)-trans-enoyl-CoA isomerase and enoyl-CoA hydratase; 3-hydroxyacyl-CoA dehydrogenase (OHBUTYRYL-COA-EPIM-RXN)
   a 2,3,4-saturated (3R)-3-hydroxyacyl-CoA <=> a 2,3,4-saturated (3S)-3-hydroxyacyl-CoA  (cytosol)
   Genes: (EC042_2581) or (EC042_4224)

Genes: EC042_1862, EC042_1970, EC042_2581, EC042_4224, EC042_4223, EC042_2582